One subsystem of 1229492.3 (emmamglass/PATHGENN), a genome-scale metabolic model of Staphylococcus aureus 08BA02176: 4 reactions and 12 genes.
The model file names no subsystems; reactions are grouped by the subsystem or pathway that their identifiers have in BiGG, VMH, KEGG or MetaCyc, so a group may be only a fragment of its pathway.
The model names genes by KEGG entries, such as sug:SAPIG1199. These are probably homologs, not this organism's own genes.

1. ATP:carbamate phosphotransferase, EC 2.7.2.2
   Carbamate + ATP <-> ADP + Carbamoylphosphate  (cytosol)
   Genes: sug:SAPIG1199 or haxi:HAALTHF_04080n or aarg:Aargi30884_09510 or sud:ST398NM01_1200 or suu:M013TW_2613 or sug:SAPIG1164

2. reduced ferredoxin:dinitrogen oxidoreductase (ATP-hydrolysing), EC 1.18.6.1
   N2 + 16 H2O + 16 ATP + 8 Reducedferredoxin <-> H2 + 16 ADP + 16 Phosphate + 2 NH3 + 6 H+ + 8 Oxidizedferredoxin  (cytosol)
   Genes: mfs:MFS40622_1279

3. ethylnitronate:oxygen 2-oxidoreductase (nitrite-forming), EC 1.13.12.16
   Ethylnitronate + O2 + H+ + FMNH2 <-> H2O + FMN + Acetaldehyde + Nitrite  (cytosol)
   Genes: sug:SAPIG0904

4. ammonium-hydroxide:NADP+ oxidoreductase, EC 1.7.1.4
   Nitrite + 3 NADH + 4 H+ -> NH4OH + H2O + 3 NAD  (cytosol)
   Genes: sar:SAR2488 or sud:ST398NM01_2453 or tma:TM0754 or psyt:DSAG12_01131

Genes: sug:SAPIG1199, haxi:HAALTHF_04080n, aarg:Aargi30884_09510, sud:ST398NM01_1200, suu:M013TW_2613, sug:SAPIG1164, mfs:MFS40622_1279, sar:SAR2488, sud:ST398NM01_2453, tma:TM0754, psyt:DSAG12_01131, sug:SAPIG0904

Subsystem: Nitrogen metabolism